One subsystem of NT5004 (franciscozorrilla/melanie_screen_GEMs), a genome-scale metabolic model of an organism or community that the file does not name: 10 reactions and 16 genes.
The model file names no subsystems; reactions are grouped by the subsystem or pathway that their identifiers have in BiGG, VMH, KEGG or MetaCyc, so a group may be only a fragment of its pathway.

- Acetaldehyde + CoA + NAD+ <-> Acetyl-CoA + H+ + NADH in the cytosol. Acetaldehyde dehydrogenase (acetylating) (EC 1.2.1.10), encoded by NZ_CP040530_1_3243.
- Acetyl-CoA + Phosphate <-> Acetyl phosphate + CoA in the cytosol. Phosphotransacetylase (EC 2.3.1.8), encoded by NZ_CP040530_1_1579 or NZ_CP040530_1_409.
- Acetate + ATP <-> Acetyl phosphate + ADP in the cytosol. Acetate kinase (EC 2.7.2.15), encoded by NZ_CP040530_1_1580 or NZ_CP040530_1_3421.
- Reduced glutathione + D-Lactaldehyde + NAD+ <-> H+ + (R)-S-Lactoylglutathione + NADH in the cytosol. D-Lactaldehyde NAD+ oxidoreductase (glutathione-formylating), encoded by NZ_CP040530_1_2331 or NZ_CP040530_1_2423.
- D-Lactate + NAD+ <-> H+ + NADH + Pyruvate in the cytosol. D-lactate dehydrogenase (EC 1.1.1.28), encoded by NZ_CP040530_1_4309.
- CoA + Pyruvate -> Acetyl-CoA + Formate in the cytosol. Pyruvate formate lyase (EC 2.3.1.54), encoded by NZ_CP040530_1_2648 or NZ_CP040530_1_2649 or NZ_CP040530_1_824 or NZ_CP040530_1_825 or (NZ_CP040530_1_2648 and NZ_CP040530_1_2649) or (NZ_CP040530_1_824 and NZ_CP040530_1_825).
- CoA + H+ + Pyruvate + Flavodoxin (oxidized) - obsolete -> Acetyl-CoA + CO2 + Flavodoxin (reduced) - obsolete in the cytosol. Pyruvate flavodoxin oxidoreductase (EC 1.2.7.-, 1.2.7.1), encoded by NZ_CP040530_1_3224 or NZ_CP040530_1_844.
- CoA + 2 Flavodoxin semi oxidized + Pyruvate -> Acetyl-CoA + CO2 + 2 Flavodoxin reduced + H+ in the cytosol. Pyruvate synthase, encoded by NZ_CP040530_1_3224.
- ATP [cytosol] + H2O [cytosol] + Sodium [cytosol] -> ADP [cytosol] + H+ [cytosol] + Phosphate [cytosol] + Sodium [extracellular space]. Sodium transport out via ABC system (EC 3.6.3.15, 3.6.3.7), encoded by NZ_CP040530_1_3646.
- H+ + Oxaloacetate -> CO2 + Pyruvate in the cytosol. Oxaloacetate decarboxylase (EC 4.1.1.3), encoded by NZ_CP040530_1_4428.

Genes: NZ_CP040530_1_3243, NZ_CP040530_1_1580, NZ_CP040530_1_3421, NZ_CP040530_1_2331, NZ_CP040530_1_2423, NZ_CP040530_1_4309, NZ_CP040530_1_3646, NZ_CP040530_1_4428, NZ_CP040530_1_2648, NZ_CP040530_1_2649, NZ_CP040530_1_824, NZ_CP040530_1_825, NZ_CP040530_1_3224, NZ_CP040530_1_844, NZ_CP040530_1_1579, NZ_CP040530_1_409

Subsystem: Pyruvate metabolism